Alanine and Aspartate Metabolism in Corynebacterium mastitidis DSM 44356
Subsystem of EMBL GEMs Corynebacterium mastitidis DSM 44356, a genome-scale metabolic model of Corynebacterium mastitidis DSM 44356. It holds 7 reactions and 7 genes.
The model file names no subsystems; reactions are grouped by the subsystem or pathway that their identifiers have in BiGG, VMH, KEGG or MetaCyc, so a group may be only a fragment of its pathway.

1. Alanine racemase, EC 5.1.1.1
   L-Alanine <-> D-Alanine  (cytosol)
   Genes: alr

2. L-alanine transaminase, EC 2.6.1.2
   2-Oxoglutarate + L-Alanine <-> L-Glutamate + Pyruvate  (cytosol)
   Genes: dapC

3. Aspartate transaminase, EC 2.6.1.1
   2-Oxoglutarate + L-Aspartate <-> L-Glutamate + Oxaloacetate  (cytosol)
   Genes: pdxR or B140_RS0102880

4. L-asparaginase, EC 3.5.1.38
   L-Asparagine + H2O -> L-Aspartate + Ammonium  (periplasm)

5. L-asparaginase, EC 3.5.1.38
   L-Asparagine + H2O -> L-Aspartate + Ammonium  (cytosol)
   Genes: B140_RS0101085

6. Asparagine synthase (glutamine-hydrolysing), EC 6.3.5.4
   L-Aspartate + ATP + L-Glutamine + H2O -> AMP + L-Asparagine + L-Glutamate + H+ + Diphosphate  (cytosol)
   Genes: asnB

7. L-aspartase, EC 4.3.1.1
   L-Aspartate -> Fumarate + Ammonium  (cytosol)
   Genes: aspA

Genes: alr, dapC, B140_RS0101085, asnB, aspA, pdxR, B140_RS0102880